Gut microbiome atlas model msp_0387: Reactions with no subsystem (part 1 of 2)
Organism: Firmicutes bacterium CAG:882 (metagenomic species pangenome msp_0387)
449 reactions.

1. Triphosphate phosphohydrolase, EC 3.6.1.25, 3.6.1.1
   Phosphate + PPi -> H2O + Triphosphate  (cytosol)

2. ATP:polyphosphate phosphotransferase, EC 2.7.4.1
   ADP + H+ + Triphosphate -> ATP + PPi  (cytosol)

3. adenylate kinase (Inorganic triphosphate), EC 2.7.4.3
   AMP + H+ + Triphosphate <-> ADP + PPi  (cytosol)

4. ATP:D-fructose 6-phosphotransferase, EC 2.7.1.1, 2.7.1.4
   ATP + D-Fructose -> ADP + D-fructose-6-phosphate  (cytosol)

5. Pyrophosphate:D-fructose-6-phosphate 1-phosphotransferase, EC 2.7.1.90
   PPi + D-fructose-6-phosphate -> Phosphate + H+ + D-fructose-1,6-bisphosphate  (cytosol)

6. CTP:D-fructose-6-phosphate 1-phosphotransferase, EC 2.7.1.11
   CTP + D-fructose-6-phosphate -> CDP + D-fructose-1,6-bisphosphate  (cytosol)

7. CTP:pyruvate O2-phosphotransferase, EC 2.7.1.40
   Phosphoenolpyruvate + CDP -> Pyruvate + CTP  (cytosol)

8. Cystathionine L-homocysteine-lyase (deaminating), EC 4.4.1.8
   H2O + Cystathionine <-> NH3 + Pyruvate + Homocysteine  (cytosol)

9. pyruvate:[dihydrolipoyllysine-residue, EC 1.2.4.1
   Pyruvate + H+ + Lipoamide -> CO2 + S-Acetyldihydrolipoamide  (cytosol)

10. 2-Acetolactate pyruvate-lyase (carboxylating), EC 2.2.1.6
   TPP + ALCTT <-> Pyruvate + 2-Hydroxyethyl-ThPP  (cytosol)

11. rxn05938, EC 1.2.7.1
   CoA + Pyruvate + Oxidizedferredoxin -> CO2 + Acetyl-CoA + H+ + Reducedferredoxin  (cytosol)

12. Acetyl-CoA:maltose O-acetyltransferase, EC 2.3.1.79
   Acetyl-CoA + Maltose -> CoA + Acetyl-maltose  (cytosol)

13. Acetyl-CoA:kanamycin-B N6'-acetyltransferase, EC 2.3.1.82
   Acetyl-CoA + Bekanamycin -> CoA + H+ + N6'-Acetylkanamycin-B  (cytosol)

14. dTDP-4-acetamido-4,6-dideoxy-D-glucose:2-oxoglutarate, EC 2.6.1.33
   CoA + 2-Oxoglutarate + H+ + dTDP-4-acetamido-4,6-dideoxy-D-glucose <-> Acetyl-CoA + L-Glutamate + dTDP-4-oxo-6-deoxy-D-glucose  (cytosol)

15. Acyl-CoA:beta-D-galactoside 6-acetyltransferase, EC 2.3.1.18
   Acetyl-CoA + beta-D-Galactoside -> CoA + 6-Acetyl-beta-D-galactoside  (cytosol)

16. Acetyl-CoA:2-deoxystreptamine-antibiotic N3'-acetyltransferase, EC 2.3.1.81
   Acetyl-CoA + 2-Deoxystreptamine antibiotic -> CoA + N3'-Acetyl-2-deoxystreptamine antibiotic  (cytosol)

17. Acetyl-CoA:carbon-dioxide ligase (ADP-forming), EC 6.4.1.2
   Acetyl-CoA + Carboxybiotin-carboxyl-carrier protein -> Malonyl-CoA + Holo-[carboxylase]  (cytosol)

18. Biomass_Bacteria
   54.613 H2O + 59.98 ATP + 0.001787 NAD + 4.5e-05 NADH + 0.000335 NADPH + 0.000112 NADP + 0.000168 CoA + 0.01128 NH3 + 0.000223 FAD + 0.000223 Pyridoxal phosphate + 0.000223 S-Adenosyl-L-methionine + 0.000279 Acetyl-CoA + 0.2557 L-Glutamate + 0.000223 Heme + 0.003008 Mn2+ + 0.5953 Glycine + 0.003008 Zn2+ + 0.4991 L-Alanine + 0.2091 GTP + 0.3334 L-Lysine + 0.2342 L-Aspartate + 0.000223 GSH + 0.00376 Sulfate + 0.2874 L-Arginine + 0.1298 CTP + 0.2557 L-Glutamine + 0.2097 L-Serine + 0.000223 TPP + 0.003008 Cu2+ + 0.1493 L-Methionine + 0.1401 UTP + 0.004512 Ca2+ + 0.05523 L-Tryptophan + 0.18 L-Phenylalanine + 0.134 L-Tyrosine + 3.1e-05 Malonyl-CoA + 9.8e-05 Succinyl-CoA + 0.08899 L-Cysteine + 0.000223 Tetrahydrofolate + 0.004512 Cl- + 0.4378 L-Leucine + 0.02481 dATP + 0.03327 Putrescine + 0.0921 L-Histidine + 0.000223 5-10-Methylenetetrahydrofolate + 0.2148 L-Proline + 0.2342 L-Asparagine + 0.003008 Co2+ + 0.4119 L-Valine + 0.2465 L-Threonine + 0.000223 10-Formyltetrahydrofolate + 0.000223 Chorismate + 0.000223 Riboflavin + 0.02561 dGTP + 0.007519 Mg + 0.006744 Spermidine + 0.2823 L-Isoleucine + 0.000223 5-Methyltetrahydrofolate + 0.02561 dCTP + 0.02481 TTP + 0.000223 Siroheme + 5.5e-05 Bactoprenyl diphosphate + 0.006767 Fe2+ + 0.006767 fe3 + 0.001345 two linked disacharide tripeptide murein units (uncrosslinked, middle of chain) + 0.000605 two disacharide linked murein units, tripeptide crosslinked tetrapeptide (A2pm->D-ala) (middle of chain) + 0.005381 two linked disacharide tetrapeptide murein units (uncrosslinked, middle of chain) + 0.005448 two disacharide linked murein units, tetrapeptide corsslinked tetrapeptide (A2pm->D-ala) (middle of chain) + 0.000673 three disacharide linked murein units (tetrapeptide crosslinked tetrapeptide (A2pm->D-ala) & tetrapeptide corsslinked tetrapeptide (A2pm->D-ala)) (middle of chain) -> 59.81 ADP + 58.8062 Phosphate + 0.7498 PPi + 59.81 H+ + Biomass  (cytosol)

19. biotin-carboxyl-carrier-protein:carbon-dioxide ligase (ADP-forming), EC 6.3.4.14
   ATP + H2CO3 + Holo-[carboxylase] <-> ADP + Phosphate + H+ + Carboxybiotin-carboxyl-carrier protein  (cytosol)

20. D-glucose O-acetyltransferase, EC 2.3.1.79
   Acetyl-CoA + D-Glucose -> CoA + 6-Acetyl-D-glucose  (cytosol)

21. Spermidine acetyltransferase (N8), EC 2.3.1.57
   Acetyl-CoA + Spermidine -> CoA + H+ + N8-Acetylspermidine  (cytosol)

22. Spermidine acetyltransferase (spermine), EC 2.3.1.57
   2 Acetyl-CoA + Spermine -> 2 CoA + 2 H+ + N1,N12-Diacetylspermine  (cytosol)

23. acetyl-CoA:phosphinothricin N-acetyltransferase, EC 2.3.1.183
   Acetyl-CoA + Phosphinothricin <-> CoA + N-Acetylphinothricin  (cytosol)

24. 10-Formyltetrahydrofolate:L-glutamate ligase (ADP-forming), EC 6.3.2.12, 6.3.2.17
   ATP + L-Glutamate + 10-Formyltetrahydrofolate -> ADP + Phosphate + H+ + 10-Formyl-THF-L-glutamate  (cytosol)

25. 10-Formyltetrahydrofolyl L-glutamate:L-glutamate gamma-ligase, EC 6.3.2.17
   ATP + L-Glutamate + 10-Formyl-THF-L-glutamate -> ADP + Phosphate + H+ + 10-Formyl-THF-polyglutamate  (cytosol)

26. 4-Hydroxy-L-glutamate:2-oxoglutarate aminotransferase, EC 2.6.1.23, 2.6.1.1
   2-Oxoglutarate + 4-Hydroxy-L-glutamate <-> L-Glutamate + 4-Hydroxy-2-oxoglutarate  (cytosol)

27. L-Glutamate:ferredoxin oxidoreductase (transaminating), EC 1.4.7.1
   2 L-Glutamate + Oxidizedferredoxin <-> 2-Oxoglutarate + L-Glutamine + 2 H+ + Reducedferredoxin  (cytosol)

28. Oxalosuccinate:NADP+ oxidoreductase (decarboxylating), EC 1.1.1.42
   NADPH + CO2 + 2-Oxoglutarate -> NADP + 2 H+ + Oxalosuccinate  (cytosol)

29. 2-oxoglutarate synthase (rev), EC 1.2.7.3
   CO2 + H+ + Succinyl-CoA + Reducedferredoxin <-> CoA + 2-Oxoglutarate + Oxidizedferredoxin  (cytosol)

30. rxn11732, EC 1.1.1.95
   NADH + 2-Oxoglutarate + H+ -> NAD + 2-Hydroxyglutarate  (cytosol)

31. Ferredoxin:NADP+ oxidoreductase, EC 1.18.1.2
   NADP + H+ + Reducedferredoxin <-> NADPH + Oxidizedferredoxin  (cytosol)

32. 2-oxobutanoate:ferredoxin 2-oxidoreductase (CoA-propionylating), EC 1.2.7.1, 1.2.7.2
   CoA + 2-Oxobutyrate + Oxidizedferredoxin <-> CO2 + H+ + Propionyl-CoA + Reducedferredoxin  (cytosol)

33. 3-(indol-3-yl)pyruvate:ferredoxin oxidoreductase, EC 1.2.7.8
   CO2 + H+ + S-2-(Indol-3-yl)acetyl-CoA + Reducedferredoxin -> CoA + Indolepyruvate + Oxidizedferredoxin  (cytosol)

34. Phosphoenolpyruvate:protein-L-histidine N-pros-phosphotransferase, EC 2.7.3.9
   Pyruvate + H+ + Protein N-pros-phosphohistidine -> Phosphoenolpyruvate + Protein histidine  (cytosol)

35. UTP:pyruvate O2-phosphotransferase, EC 2.7.1.40
   UDP + Phosphoenolpyruvate -> Pyruvate + UTP  (cytosol)

36. PDH2, EC 1.2.7.1
   CoA + Pyruvate + FMN + H+ -> CO2 + Acetyl-CoA + FMNH2  (cytosol)

37. TMDSf, EC 2.1.1.45
   5-10-Methylenetetrahydrofolate + dUMP + FMNH2 <-> FMN + Tetrahydrofolate + dTMP  (cytosol)

38. 5,6,7,8-Tetrahydrofolate:NAD+ oxidoreductase, EC 1.5.1.3
   NAD + Tetrahydrofolate -> NADH + 3 H+ + Folate  (cytosol)

39. 5,6,7,8-Tetrahydrofolate:NADP+ oxidoreductase, EC 1.5.1.3
   NADP + Tetrahydrofolate -> NADPH + 3 H+ + Folate  (cytosol)

40. Hypothetical enzyme
   H2O + Pyruvate + Glyceraldehyde3-phosphate -> Phosphate + CO2 + 1-Deoxy-D-xylulose  (cytosol)

41. thiazole synthesis from xylulose
   L-Tyrosine + L-Cysteine + 1-Deoxy-D-xylulose -> H2O + CO2 + NH3 + Pyruvate + 2 H+ + 4-Methyl-5--2-hydroxyethyl-thiazole + 4-Hydroxy-benzylalcohol  (cytosol)

42. rxn90004, EC 2.7.1.40
   Pyruvate + dCTP <-> Phosphoenolpyruvate + dCDP  (cytosol)

43. ITP:pyruvate O2-phosphotransferase, EC 2.7.1.40
   Phosphoenolpyruvate + IDP -> Pyruvate + ITP  (cytosol)

44. rxn90005, EC 2.7.1.40
   Pyruvate + TTP <-> Phosphoenolpyruvate + dTDP  (cytosol)

45. ITP:D-fructose-6-phosphate 1-phosphotransferase, EC 2.7.1.11
   ITP + D-fructose-6-phosphate -> IDP + D-fructose-1,6-bisphosphate  (cytosol)

46. adentylate kinase (ITP), EC 2.7.4.3
   AMP + ITP <-> ADP + IDP  (cytosol)

47. ITP:Sedoheptulose 7-phosphate 1-phosphotransferase, EC 2.7.1.11
   ITP + Sedoheptulose7-phosphate -> IDP + Sedoheptulose 1,7-bisphosphate  (cytosol)

48. 4-hydroxy-benzyl-alcohol dehydrogenase
   NAD + 4-Hydroxy-benzylalcohol <-> NADH + H+ + p-Hydroxybenzaldehyde  (cytosol)

49. UTP:D-fructose-6-phosphate 1-phosphotransferase, EC 2.7.1.11
   UTP + D-fructose-6-phosphate -> UDP + D-fructose-1,6-bisphosphate  (cytosol)

50. UTP:Sedoheptulose 7-phosphate 1-phosphotransferase, EC 2.7.1.11
   UTP + Sedoheptulose7-phosphate -> UDP + Sedoheptulose 1,7-bisphosphate  (cytosol)

51. UDP-N-acetylglucosamine diphosphorylase, EC 2.7.7.23
   UTP + N-Acetyl-D-glucosamine1-phosphate <-> PPi + UDP-N-acetyl-D-galactosamine  (cytosol)

52. UDP-N-acetyl-D-galactosamine:D-glucuronyl-N-acetyl-1,3-beta-D-, EC 2.4.1.175
   UDP-N-acetyl-D-galactosamine + D-Glucuronyl-N-acetyl-1,3-beta-D-galactosaminylproteoglycan <-> UDP + N-Acetyl-beta-D-galactosaminyl-1,4-beta-D-glucuronyl-N-acetyl-1,3- beta-D-galactosaminylproteoglycan  (cytosol)

53. UDP-N-acetyl-D-galactosamine pyrophosphohydrolase (periplasm), EC 3.6.1.45
   H2O + UDP-N-acetyl-D-galactosamine -> UMP + N-Acetyl-D-galactosamine 1-phosphate  (cytosol)

54. UDPMurAc(oyl-L-Ala-D-gamma-Glu-L-Lys-D-Ala-D-Ala):undecaprenyl-, EC 2.7.8.13
   Undecaprenylphosphate + UDP-N-acetylmuramoyl-L-alanyl-D-glutamyl-L-lysyl-D-alanyl-D-alanine <-> UMP + N-acetylmuramoyl-L-alanyl-D-glutamyl-L-lysyl-D-alanyl-D-alanine-diphosphoundecaprenol  (cytosol)

55. UDP-N-acetylglucosamine-N-acetylmuramyl-(pentapeptide)pyrophosphoryl-undecaprenol N-acetylglucosamine transferase, EC 2.4.1.227
   UDP-N-acetylglucosamine + N-acetylmuramoyl-L-alanyl-D-glutamyl-L-lysyl-D-alanyl-D-alanine-diphosphoundecaprenol <-> UDP + Undecaprenyl-diphospho-N-acetylmuramoyl-(N-acetylglucosamine)-L-alanyl-D-glutamyl-L-lysyl-D-alanyl-D-alanine  (cytosol)

56. Undecaprenyl-diphospho-N-acetylmuramoyl-(N-acetylglucosamine)-, EC 6.3.1.2
   ATP + NH3 + Undecaprenyl-diphospho-N-acetylmuramoyl-(N-acetylglucosamine)-L-alanyl-D-glutamyl-L-lysyl-D-alanyl-D-alanine -> ADP + Phosphate + H+ + Undecaprenyl-diphospho-N-acetylmuramoyl-(N-acetylglucosamine)-L-alanyl-D-glutaminyl-L-lysyl-D-alanyl-D-alanine  (cytosol)

57. N-acetyl-D-galactosamine 1-phosphatase (periplasm), EC 3.1.3.10
   H2O + N-Acetyl-D-galactosamine 1-phosphate -> Phosphate + H+ + N-Acetyl-D-chondrosamine  (cytosol)

58. (S)-2-Aceto-2-hydroxybutanoate pyruvate-lyase (carboxylating), EC 2.2.1.6
   2-Oxobutyrate + 2-Hydroxyethyl-ThPP -> TPP + 2-Aceto-2-hydroxybutanoate  (cytosol)

59. D-xylulose-5-phosphate:thiamin diphosphate, EC 2.2.1.1, 2.2.1.3
   TPP + D-Xylulose5-phosphate <-> Glyceraldehyde3-phosphate + 2-(1,2-Dihydroxyethyl)-TPP  (cytosol)

60. D-Sedoheptulose-7-phosphate:thiamin diphosphate, EC 2.2.1.1
   TPP + Sedoheptulose7-phosphate <-> ribose-5-phosphate + 2-(1,2-Dihydroxyethyl)-TPP  (cytosol)

61. CTP:Sedoheptulose 7-phosphate 1-phosphotransferase, EC 2.7.1.11
   CTP + Sedoheptulose7-phosphate -> CDP + Sedoheptulose 1,7-bisphosphate  (cytosol)

62. CDP-diacylglycerol synthetase (n-C12:0), EC 2.7.7.41
   CTP + 1,2-didodecanoyl-sn-glycerol 3-phosphate <-> PPi + CDP-1,2-didodecanoylglycerol  (cytosol)

63. Phosphatidylglycerol synthase (n-C12:0), EC 2.7.8.5
   Glycerol-3-phosphate + CDP-1,2-didodecanoylglycerol <-> CMP + Phosphatidylglycerophosphate didodecanoyl  (cytosol)

64. CDP-diacylglycerol synthetase (n-C14:0), EC 2.7.7.41
   CTP + 1,2-ditetradecanoyl-sn-glycerol 3-phosphate <-> PPi + CDP-1,2-ditetradecanoylglycerol  (cytosol)

65. Phosphatidylglycerol synthase (n-C14:0), EC 2.7.8.5
   Glycerol-3-phosphate + CDP-1,2-ditetradecanoylglycerol <-> CMP + Phosphatidylglycerophosphate ditetradecanoyl  (cytosol)

66. CDP-diacylglycerol synthetase (n-C14:1), EC 2.7.7.41
   CTP + 1,2-ditetradec-7-enoyl-sn-glycerol 3-phosphate <-> PPi + CDP-1,2-ditetradec-7-enoylglycerol  (cytosol)

67. Phosphatidylglycerol synthase (n-C14:1), EC 2.7.8.5
   Glycerol-3-phosphate + CDP-1,2-ditetradec-7-enoylglycerol <-> CMP + Phosphatidylglycerophosphate ditetradec-7-enoyl  (cytosol)

68. CDP-diacylglycerol synthetase (n-C16:0), EC 2.7.7.41
   CTP + 1,2-dihexadecanoyl-sn-glycerol 3-phosphate <-> PPi + CDP-1,2-dihexadecanoylglycerol  (cytosol)

69. Phosphatidylglycerol synthase (n-C16:0), EC 2.7.8.5
   Glycerol-3-phosphate + CDP-1,2-dihexadecanoylglycerol -> CMP + Phosphatidylglycerophosphate dihexadecanoyl  (cytosol)

70. CDP-diacylglycerol synthetase (n-C16:1), EC 2.7.7.41
   CTP + 1,2-dihexadec-9-enoyl-sn-glycerol 3-phosphate <-> PPi + CDP-1,2-dihexadec-9-enoylglycerol  (cytosol)

71. Phosphatidylglycerol synthase (n-C16:1), EC 2.7.8.5
   Glycerol-3-phosphate + CDP-1,2-dihexadec-9-enoylglycerol <-> CMP + Phosphatidylglycerophosphate dihexadec-9-enoyl  (cytosol)

72. CDP-diacylglycerol synthetase (n-C18:0), EC 2.7.7.41
   CTP + 1,2-dioctadecanoyl-sn-glycerol 3-phosphate <-> PPi + CDP-1,2-dioctadecanoylglycerol  (cytosol)

73. Phosphatidylglycerol synthase (n-C18:0), EC 2.7.8.5
   Glycerol-3-phosphate + CDP-1,2-dioctadecanoylglycerol <-> CMP + Phosphatidylglycerophosphate dioctadecanoyl  (cytosol)

74. CDP-diacylglycerol synthetase (n-C18:1), EC 2.7.7.41
   CTP + 1,2-dioctadec-11-enoyl-sn-glycerol 3-phosphate <-> PPi + CDP-1,2-dioctadec-11-enoylglycerol  (cytosol)

75. Phosphatidylglycerol synthase (n-C18:1), EC 2.7.8.5
   Glycerol-3-phosphate + CDP-1,2-dioctadec-11-enoylglycerol <-> CMP + Phosphatidylglycerophosphate dioctadec-11-enoyl  (cytosol)

76. ribonucleoside-triphosphate reductase (CTP) (flavodoxin)
   CTP + flavodoxin (reduced) <-> H2O + dCTP + flavodoxin (oxidized)  (cytosol)

77. flavodoxin reductase (NADPH), EC 1.18.1.2
   NADPH + H+ + flavodoxin (oxidized) <-> NADP + flavodoxin (reduced)  (cytosol)

78. ribonucleoside-triphosphate reductase (ATP) (flavodoxin)
   ATP + flavodoxin (reduced) <-> H2O + dATP + flavodoxin (oxidized)  (cytosol)

79. rxn90003, EC 2.7.2.3
   H+ + dATP + 3-Phosphoglycerate <-> dADP + 1,3-Bisphospho-D-glycerate  (cytosol)

80. rxn90002, EC 2.7.2.3
   H+ + 3-Phosphoglycerate + dGTP <-> 1,3-Bisphospho-D-glycerate + dGDP  (cytosol)

81. mevalonate kinase (ctp), EC 2.7.1.36
   CTP + Mevalonic acid -> CDP + 5-phosphomevalonate  (cytosol)

82. phosphopantothenate-cysteine ligase, EC 6.3.2.5
   CTP + L-Cysteine + 4-phosphopantothenate -> Phosphate + H+ + CDP + (R)-4'-Phosphopantothenoyl-L-cysteine  (cytosol)

83. isoheptadecanoyl-phosphatidate cytidylyltransferase, EC 2.7.7.41
   CTP + 1,2-diisoheptadecanoyl-sn-glycerol 3-phosphate <-> PPi + CDP-1,2-diisoheptadecanoylglycerol  (cytosol)

84. isoheptadecanoyl-CDPdiacylglycerol:sn-glycerol-3-phosphate 3-phosphatidyltransferase, EC 2.7.8.5
   Glycerol-3-phosphate + CDP-1,2-diisoheptadecanoylglycerol -> CMP + Diisoheptadecanoylphosphatidylglycerophosphate  (cytosol)

85. anteisoheptadecanoyl-phosphatidate cytidylyltransferase, EC 2.7.7.41
   CTP + 1,2-dianteisoheptadecanoyl-sn-glycerol 3-phosphate <-> PPi + CDP-1,2-dianteisoheptadecanoylglycerol  (cytosol)

86. anteisoheptadecanoyl-CDPdiacylglycerol:sn-glycerol-3-phosphate 3-phosphatidyltransferase, EC 2.7.8.5
   Glycerol-3-phosphate + CDP-1,2-dianteisoheptadecanoylglycerol -> CMP + Dianteisoheptadecanoylphosphatidylglycerophosphate  (cytosol)

87. isotetradecanoyl-phosphatidate cytidylyltransferase, EC 2.7.7.41
   CTP + 1,2-diisotetradecanoyl-sn-glycerol 3-phosphate <-> PPi + CDP-1,2-diisotetradecanoylglycerol  (cytosol)

88. isotetradecanoyl-CDPdiacylglycerol:sn-glycerol-3-phosphate 3-phosphatidyltransferase, EC 2.7.8.5
   Glycerol-3-phosphate + CDP-1,2-diisotetradecanoylglycerol -> CMP + Diisotetradecanoylphosphatidylglycerophosphate  (cytosol)

89. isopentadecanoyl-phosphatidate cytidylyltransferase, EC 2.7.7.41
   CTP + 1,2-diisopentadecanoyl-sn-glycerol 3-phosphate <-> PPi + CDP-1,2-diisopentadecanoylglycerol  (cytosol)

90. isopentadecanoyl-CDPdiacylglycerol:sn-glycerol-3-phosphate 3-phosphatidyltransferase, EC 2.7.8.5
   Glycerol-3-phosphate + CDP-1,2-diisopentadecanoylglycerol -> CMP + Diisopentadecanoylphosphatidylglycerophosphate  (cytosol)

91. anteisopentadecanoyl-phosphatidate cytidylyltransferase, EC 2.7.7.41
   CTP + 1,2-dianteisopentadecanoyl-sn-glycerol 3-phosphate <-> PPi + CDP-1,2-dianteisopentadecanoylglycerol  (cytosol)

92. anteisopentadecanoyl-CDPdiacylglycerol:sn-glycerol-3-phosphate 3-phosphatidyltransferase, EC 2.7.8.5
   Glycerol-3-phosphate + CDP-1,2-dianteisopentadecanoylglycerol -> CMP + Dianteisopentadecanoylphosphatidylglycerophosphate  (cytosol)

93. isohexadecanoyl-phosphatidate cytidylyltransferase, EC 2.7.7.41
   CTP + 1,2-diisohexadecanoyl-sn-glycerol 3-phosphate <-> PPi + CDP-1,2-diisohexadecanoylglycerol  (cytosol)

94. isohexadecanoyl-CDPdiacylglycerol:sn-glycerol-3-phosphate 3-phosphatidyltransferase, EC 2.7.8.5
   Glycerol-3-phosphate + CDP-1,2-diisohexadecanoylglycerol -> CMP + Diisohexadecanoylphosphatidylglycerophosphate  (cytosol)

95. D-Glucose-6-phosphate ketol-isomerase, EC 5.3.1.9
   D-glucose-6-phosphate <-> D-fructose-6-phosphate  (cytosol)

96. D-Mannose-6-phosphate ketol-isomerase, EC 5.3.1.8
   D-mannose-6-phosphate <-> D-fructose-6-phosphate  (cytosol)

97. trans-1,2-dihydrobenzene-1,2-diol:NADP+ oxidoreductase, EC 1.3.1.20
   NADP + trans-1,2-Dihydrobenzene-1,2-diol -> NADPH + H+ + Catechol  (cytosol)

98. Glycerophosphodiester glycerophosphohydrolase, EC 3.1.4.46
   H2O + Glycerophosphodiester -> Alcohol + Glycerol-3-phosphate  (cytosol)

99. G3POA_BS, EC 2.3.1.15
   Glycerol-3-phosphate + 0.1 Palmitoyl-CoA + 0.03 strcoa + 0.03 Myristoyl-CoA + 0.07 fa11coa + 0.17 fa12coa + 0.01 fa1coa + 0.2 fa3coa + 0.34 fa4coa + 0.05 fa6coa <-> CoA + 0.01 1ag3p_BS  (cytosol)

100. glycerol-3-phosphate O-acyltransferase, EC 2.3.1.15
   Glycerol-3-phosphate + 0.1 Palmitoyl-CoA + 0.03 strcoa + 0.03 Myristoyl-CoA + 0.07 Iso-C17:0 CoA + 0.17 Anteiso-C17:0 CoA + 0.01 Iso-C14:0 CoA + 0.2 Iso-C15:0 CoA + 0.34 Anteiso-C15:0 CoA + 0.05 Iso-C16:0 CoA <-> CoA + 0.01 1ag3p_BS  (cytosol)

101. glycerol-3-phosphate acyltransferase (C12:0), EC 2.3.1.15
   Glycerol-3-phosphate + Dodecanoyl-ACP -> ACP + 1-dodecanoyl-sn-glycerol 3-phosphate  (cytosol)

102. tetradecanoyl-ACP:[acyl-carrier-protein] transferase, EC 2.3.1.1
   CoA + Myristoyl-ACP <-> Myristoyl-CoA + ACP  (cytosol)

103. myristoyl-glycerol-3-phosphate O-acyltransferase, EC 2.3.1.15
   Glycerol-3-phosphate + Myristoyl-CoA -> CoA + 1-tetradecanoyl-sn-glycerol 3-phosphate  (cytosol)

104. 1-tetradecanoyl-sn-glycerol 3-phosphate O-acyltransferase (n-C14:0), EC 2.3.1.51
   Myristoyl-ACP + 1-tetradecanoyl-sn-glycerol 3-phosphate -> ACP + 1,2-ditetradecanoyl-sn-glycerol 3-phosphate  (cytosol)

105. 1-tetradec-7-enoyl-sn-glycerol 3-phosphate O-acyltransferase (n-C14:1), EC 2.3.1.51
   Tetradecenoyl-ACP + 1-tetradec-7-enoyl-sn-glycerol 3-phosphate <-> ACP + 1,2-ditetradec-7-enoyl-sn-glycerol 3-phosphate  (cytosol)

106. 1-octadec-7-enoyl-sn-glycerol 3-phosphate O-acyltransferase (n-C18:1), EC 2.3.1.51
   Octadecenoyl-ACP + 1-octadec-11-enoyl-sn-glycerol 3-phosphate <-> ACP + 1,2-dioctadec-11-enoyl-sn-glycerol 3-phosphate  (cytosol)

107. glycerol-3-phosphate acyltransferase (C14:1), EC 2.3.1.15
   Glycerol-3-phosphate + Tetradecenoyl-ACP <-> ACP + 1-tetradec-7-enoyl-sn-glycerol 3-phosphate  (cytosol)

108. glycerol-3-phosphate acyltransferase (C18:1), EC 2.3.1.15
   Glycerol-3-phosphate + Octadecenoyl-ACP <-> ACP + 1-octadec-11-enoyl-sn-glycerol 3-phosphate  (cytosol)

109. Lysophospholipase L1 (2-acylglycerophosphotidate, n-C18:1) (periplasm), EC 3.1.1.5
   H2O + 1-octadec-11-enoyl-sn-glycerol 3-phosphate -> H+ + Glycerol-3-phosphate + octadecenoate  (cytosol)

110. glycerol-3-phosphate acyltransferase (C14:0), EC 2.3.1.15
   Glycerol-3-phosphate + Myristoyl-ACP -> ACP + 1-tetradecanoyl-sn-glycerol 3-phosphate  (cytosol)

111. Lysophospholipase L1 (2-acylglycerophosphotidate, n-C14:0) (periplasm), EC 3.1.1.5
   H2O + 1-tetradecanoyl-sn-glycerol 3-phosphate -> H+ + Glycerol-3-phosphate + Myristic acid  (cytosol)

112. glycerol-3-phosphate acyltransferase (C16:0), EC 2.3.1.15
   Glycerol-3-phosphate + Palmitoyl-ACP -> ACP + 1-hexadecanoyl-sn-glycerol 3-phosphate  (cytosol)

113. 1-hexadecanoyl-sn-glycerol 3-phosphate O-acyltransferase (n-C16:0), EC 2.3.1.51
   Palmitoyl-ACP + 1-hexadecanoyl-sn-glycerol 3-phosphate -> ACP + 1,2-dihexadecanoyl-sn-glycerol 3-phosphate  (cytosol)

114. Lysophospholipase L1 (2-acylglycerophosphotidate, n-C16:0) (periplasm), EC 3.1.1.5
   H2O + 1-hexadecanoyl-sn-glycerol 3-phosphate -> H+ + Glycerol-3-phosphate + Palmitate  (cytosol)

115. glycerol-3-phosphate acyltransferase (C16:1), EC 2.3.1.15
   Glycerol-3-phosphate + Hexadecenoyl-ACP -> ACP + 1-hexadec-9-enoyl-sn-glycerol 3-phosphate  (cytosol)

116. 1-hexadec-7-enoyl-sn-glycerol 3-phosphate O-acyltransferase (n-C16:1), EC 2.3.1.51
   Hexadecenoyl-ACP + 1-hexadec-9-enoyl-sn-glycerol 3-phosphate -> ACP + 1,2-dihexadec-9-enoyl-sn-glycerol 3-phosphate  (cytosol)

117. Lysophospholipase L1 (2-acylglycerophosphotidate, n-C16:1) (periplasm), EC 3.1.1.5
   H2O + 1-hexadec-9-enoyl-sn-glycerol 3-phosphate -> H+ + Glycerol-3-phosphate + hexadecenoate  (cytosol)

118. glycerol-3-phosphate acyltransferase (C18:0), EC 2.3.1.15
   Glycerol-3-phosphate + Octadecanoyl-ACP -> ACP + 1-octadecanoyl-sn-glycerol 3-phosphate  (cytosol)

119. 1-octadecanoyl-sn-glycerol 3-phosphate O-acyltransferase (n-C18:0), EC 2.3.1.51
   Octadecanoyl-ACP + 1-octadecanoyl-sn-glycerol 3-phosphate -> ACP + 1,2-dioctadecanoyl-sn-glycerol 3-phosphate  (cytosol)

120. Lysophospholipase L1 (2-acylglycerophosphotidate, n-C18:0) (periplasm), EC 3.1.1.5
   H2O + 1-octadecanoyl-sn-glycerol 3-phosphate -> H+ + Glycerol-3-phosphate + ocdca  (cytosol)

121. palmitoyl-glycerol-3-phosphate O-acyltransferase, EC 2.3.1.15
   Glycerol-3-phosphate + Palmitoyl-CoA -> CoA + 1-hexadecanoyl-sn-glycerol 3-phosphate  (cytosol)

122. palmitoyl-1-acylglycerol-3-phosphate O-acyltransferase, EC 2.3.1.51
   Palmitoyl-CoA + 1-hexadecanoyl-sn-glycerol 3-phosphate -> CoA + 1,2-dihexadecanoyl-sn-glycerol 3-phosphate  (cytosol)

123. isoheptadecanoyl-glycerol-3-phosphate O-acyltransferase, EC 2.3.1.15
   Glycerol-3-phosphate + fa11coa -> CoA + 1-isoheptadecanoyl-sn-glycerol 3-phosphate  (cytosol)

124. isoheptadecanoyl-1-acylglycerol-3-phosphate O-acyltransferase, EC 2.3.1.51
   fa11coa + 1-isoheptadecanoyl-sn-glycerol 3-phosphate -> CoA + 1,2-diisoheptadecanoyl-sn-glycerol 3-phosphate  (cytosol)

125. anteisoheptadecanoyl-glycerol-3-phosphate O-acyltransferase, EC 2.3.1.15
   Glycerol-3-phosphate + fa12coa -> CoA + 1-anteisoheptadecanoyl-sn-glycerol 3-phosphate  (cytosol)

126. anteisoheptadecanoyl-1-acylglycerol-3-phosphate O-acyltransferase, EC 2.3.1.51
   fa12coa + 1-anteisoheptadecanoyl-sn-glycerol 3-phosphate -> CoA + 1,2-dianteisoheptadecanoyl-sn-glycerol 3-phosphate  (cytosol)

127. isotetradecanoyl-glycerol-3-phosphate O-acyltransferase, EC 2.3.1.15
   Glycerol-3-phosphate + fa1coa -> CoA + 1-isotetradecanoyl-sn-glycerol 3-phosphate  (cytosol)

128. isotetradecanoyl-1-acylglycerol-3-phosphate O-acyltransferase, EC 2.3.1.51
   fa1coa + 1-isotetradecanoyl-sn-glycerol 3-phosphate -> CoA + 1,2-diisotetradecanoyl-sn-glycerol 3-phosphate  (cytosol)

129. isopentadecanoyl-glycerol-3-phosphate O-acyltransferase, EC 2.3.1.15
   Glycerol-3-phosphate + fa3coa -> CoA + 1-isopentadecanoyl-sn-glycerol 3-phosphate  (cytosol)

130. isopentadecanoyl-1-acylglycerol-3-phosphate O-acyltransferase, EC 2.3.1.51
   fa3coa + 1-isopentadecanoyl-sn-glycerol 3-phosphate -> CoA + 1,2-diisopentadecanoyl-sn-glycerol 3-phosphate  (cytosol)

131. anteisopentadecanoyl-glycerol-3-phosphate O-acyltransferase, EC 2.3.1.15
   Glycerol-3-phosphate + fa4coa -> CoA + 1-anteisopentadecanoyl-sn-glycerol 3-phosphate  (cytosol)

132. anteisopentadecanoyl-1-acylglycerol-3-phosphate O-acyltransferase, EC 2.3.1.51
   fa4coa + 1-anteisopentadecanoyl-sn-glycerol 3-phosphate -> CoA + 1,2-dianteisopentadecanoyl-sn-glycerol 3-phosphate  (cytosol)

133. isohexadecanoyl-glycerol-3-phosphate O-acyltransferase, EC 2.3.1.15
   Glycerol-3-phosphate + fa6coa -> CoA + 1-isohexadecanoyl-sn-glycerol 3-phosphate  (cytosol)

134. isohexadecanoyl-1-acylglycerol-3-phosphate O-acyltransferase, EC 2.3.1.51
   fa6coa + 1-isohexadecanoyl-sn-glycerol 3-phosphate -> CoA + 1,2-diisohexadecanoyl-sn-glycerol 3-phosphate  (cytosol)

135. fatty-acid-CoA ligase (octadecanoate transport via vectoral Co-A coupling), EC 6.2.1.3
   ATP + CoA + H+ + ocdca -> PPi + AMP + strcoa  (cytosol)

136. stearoyl-1-acylglycerol-3-phosphate O-acyltransferase, EC 2.3.1.51
   strcoa + 1-octadecanoyl-sn-glycerol 3-phosphate -> CoA + 1,2-dioctadecanoyl-sn-glycerol 3-phosphate  (cytosol)

137. fatty-acid-CoA ligase (hexadecenoate transport via vectoral Co-A coupling), EC 6.2.1.3
   ATP + CoA + H+ + hexadecenoate -> PPi + AMP + Hexadecenoyl-CoA  (cytosol)

138. myristoyl-1-acylglycerol-3-phosphate O-acyltransferase, EC 2.3.1.51
   Myristoyl-CoA + 1-tetradecanoyl-sn-glycerol 3-phosphate -> CoA + 1,2-ditetradecanoyl-sn-glycerol 3-phosphate  (cytosol)

139. fatty-acid-CoA ligase (octadecenoate transport via vectoral Co-A coupling), EC 6.2.1.3
   ATP + CoA + H+ + octadecenoate -> PPi + AMP + Octadecenoyl-CoA  (cytosol)

140. Lysophospholipase L1 (2-acylglycerophosphotidate, n-C14:1) (periplasm), EC 3.1.1.5
   H2O + 1-tetradec-7-enoyl-sn-glycerol 3-phosphate -> H+ + Glycerol-3-phosphate + tetradecenoate  (cytosol)

141. fatty-acid-CoA ligase (tetradecenoate transport via vectoral Co-A coupling), EC 6.2.1.3
   ATP + CoA + H+ + tetradecenoate -> PPi + AMP + Tetradecenoyl-CoA  (cytosol)

142. 1-tetradecanoyl-sn-glycerol 3-phosphate O-acyltransferase (n-C12:0), EC 2.3.1.51
   Dodecanoyl-ACP + 1-dodecanoyl-sn-glycerol 3-phosphate -> ACP + 1,2-didodecanoyl-sn-glycerol 3-phosphate  (cytosol)

143. Lysophospholipase L1 (2-acylglycerophosphotidate, n-C12:0) (periplasm), EC 3.1.1.5
   H2O + 1-dodecanoyl-sn-glycerol 3-phosphate -> H+ + Glycerol-3-phosphate + ddca  (cytosol)

144. fatty-acid-CoA ligase (dodecanoate transport via vectoral Co-A coupling), EC 6.2.1.3
   ATP + CoA + H+ + ddca -> PPi + AMP + Lauroyl-CoA  (cytosol)

145. Glycerone phosphate phosphohydrolase (alkaline optimum), EC 3.1.3.1
   H2O + Glycerone-phosphate -> Phosphate + H+ + Glycerone  (cytosol)

146. Dethiobiotin:sulfur sulfurtransferase, EC 2.8.1.6
   2 S + Dethiobiotin -> BIOT + H2S  (cytosol)

147. Biotin:apo-[acetyl-CoA:carbondioxide ligase (ADP-forming)] ligase, EC 6.3.4.15
   ATP + H+ + BIOT + Apo-[acetyl-CoA carboxylase] -> PPi + AMP + Holo-[acetyl-CoA carboxylase]  (cytosol)

148. sn-Glycero-3-phospho-1-inositol glycerophosphohydrolase, EC 3.1.4.44, 3.1.4.46
   H2O + sn-glycero-3-Phospho-1-inositol -> Glycerol-3-phosphate + L-Inositol  (cytosol)

149. 5-Methyltetrahyfrofolate:(acceptor) oxidoreductase, EC 1.5.1.20, 1.7.99.5
   5-10-Methylenetetrahydrofolate + FADH2 <-> FAD + 5-Methyltetrahydrofolate  (cytosol)

150. S-(5-deoxy-D-ribos-5-yl)-L-homocysteine homocysteine-lyase, EC 4.4.1.21
   H2O + S-Ribosylhomocysteine -> D-Ribose + Homocysteine  (cytosol)

151. citrate hydro-lyase, EC 4.2.1.3
   Citrate <-> Isocitrate  (cytosol)

152. Cellobiose 2-epimerase, EC 5.1.3.11
   CELB <-> D-Glucosyl-D-mannose  (cytosol)

153. Lactose 6-phosphate galactohydrolase, EC 3.2.1.23
   H2O + Lactose-6-phosphate -> Phosphate + H+ + LACT  (cytosol)

154. Lactose galactohydrolase, EC 3.2.1.108, 3.2.1.23
   H2O + LACT -> D-Glucose + Galactose  (cytosol)

155. Amylomaltase (maltohexaose), EC 2.4.1.25
   Maltose + Maltohexaose <-> D-Glucose + Maltoheptaose  (cytosol)

156. Glucokinase, EC 2.7.1.2
   ATP + D-Glucose -> ADP + beta-D-Glucose 6-phosphate  (cytosol)

157. beta-glucosidase (methyl-alpha-D-glucoside), EC 3.2.1.21
   H2O + alpha-Methyl-D-glucoside <-> D-Glucose + Methanol  (cytosol)

158. beta-glucosidase, EC 3.2.1.21
   H2O + beta-Methylglucoside <-> D-Glucose + Methanol  (cytosol)

159. Protein-L-glutamate-O4-methyl-ester acylhydrolase, EC 3.1.1.61
   H2O + Protein glutamate methyl ester <-> H+ + Methanol + Protein glutamate  (cytosol)

160. S-Adenosyl-L-methionine:protein-L-glutamate O-methyltransferase, EC 2.1.1.80
   S-Adenosyl-L-methionine + Protein glutamate -> S-Adenosyl-homocysteine + Protein glutamate methyl ester  (cytosol)

161. uroporphyrinogen methyltransferase, EC 2.1.1.107
   2 S-Adenosyl-L-methionine + UroporphyrinogenIII <-> 2 S-Adenosyl-homocysteine + 4 H+ + Sirohydrochlorin  (cytosol)

162. sirohydrochlorin ferrochelatase
   Fe2+ + Sirohydrochlorin <-> 2 H+ + Siroheme  (cytosol)

163. aldose-1-epimerase, EC 5.1.3.3
   beta D-Galactose <-> Galactose  (cytosol)

164. Isomaltose 6-alpha-D-glucanohydrolase, EC 3.2.1.10
   H2O + Brachiose -> 2 D-Glucose  (cytosol)

165. N-Acyl-O-acetylneuraminate O-acetylesterase, EC 3.1.1.53
   H2O + N-Acetyl-O-acetylneuraminate -> Acetate + H+ + Neu5Ac  (cytosol)

166. O-Acetylhomoserine succinate-lyase (adding cysteine), EC 2.5.1.48
   Selenocysteine + O-Acetylhomoserine <-> Acetate + H+ + Selenocystathionine  (cytosol)

167. Selenocystathionine Lysteine-lyase (deaminating), EC 4.4.1.1
   H2O + Selenocystathionine <-> NH3 + 2-Oxobutyrate + Selenocysteine  (cytosol)

168. Pyrimidine-5'-nucleotide phosphoribo(deoxyribo)hydrolase, EC 3.2.2.10
   H2O + Pyrimidine 5'-nucleotide -> 3 H+ + ribose-5-phosphate + Pyrimidine  (cytosol)

169. Pyrimidine-nucleoside:orthophosphate alpha-D-ribosyltransferase, EC 2.4.2.2
   Phosphate + N-D-Ribosylpyrimidine <-> Pyrimidine + Ribose 1-phosphate  (cytosol)

170. Purine nucleoside:orthophosphate ribosyltransferase, EC 2.4.2.1
   Phosphate + H+ + Nebularine <-> Purine + Ribose 1-phosphate  (cytosol)

171. Shikimate:NADP+ 5-oxidoreductase, EC 1.1.1.25
   NADPH + H+ + 5-Dehydroshikimate -> NADP + Shikimate  (cytosol)

172. O-Succinyl-L-homoserine succinate-lyase (adding cysteine), EC 2.5.1.48, 4.2.99.9
   Succinate + Cystathionine <-> L-Cysteine + O-Succinyl-L-homoserine  (cytosol)

173. 2-Acyl-sn-glycero-3-phosphocholine acylhydrolase, EC 3.1.1.5
   H2O + 3-Lysolecithin -> Carboxylic acid + H+ + Glycerophosphocholine  (cytosol)

174. (R)-10-Hydroxystearate 10-hydro-lyase, EC 4.2.1.53
   H2O + Oleate -> (R)-10-Hydroxystearate  (cytosol)

175. D-O-Phosphoserine phosphohydrolase, EC 3.1.3.3
   H2O + D-O-Phosphoserine -> Phosphate + H+ + D-Serine  (cytosol)

176. 2-Propyn-1-al:NAD+ oxidoreductase, EC 1.2.1.3
   H2O + NAD + 2-Propyn-1-al -> NADH + 2 H+ + Propynoate  (cytosol)

177. dTDPglucose 4-epimerase, EC 5.1.3.2
   dTDPglucose <-> dTDP-galactose  (cytosol)

178. 2-Acetolactate methylmutase, EC 5.4.99.3, 1.1.1.86
   2-Oxo-3-hydroxyisovalerate -> ALCTT  (cytosol)

179. 2-Acetolactate carboxy-lyase, EC 4.1.1.5
   H+ + ALCTT <-> CO2 + ACTN  (cytosol)

180. 3'-Ribonucleotide phosphohydrolase, EC 3.1.3.6
   H2O + 3'-Ribonucleotide -> Phosphate + H+ + Ribonucleoside  (cytosol)

181. (2R,3S)-2,3-dimethylmalate hydro-lyase (dimethylmaleate-forming), EC 4.2.1.85
   (2R,3S)-2,3-Dimethylmalate <-> H2O + Dimethylmaleic acid  (cytosol)

182. Nucleoside-2',3'-cyclic-phosphate 3'-nucleotidohydrolase, EC 3.1.4.16
   H2O + 2',3'-Cyclic nucleotide -> Nucleoside 3'-phosphate  (cytosol)

183. Galactosylglycerol galactohydrolase, EC 3.2.1.23
   H2O + Galactosylglycerol -> Glycerol + Galactose  (cytosol)

184. (S,S)-Butane-2,3-diol:NAD+ oxidoreductase, EC 1.1.1.76
   NAD + (S,S)-2,3-Butanediol <-> NADH + H+ + (S)-Acetoin  (cytosol)

185. Digalactosylceramide galactohydrolase, EC 3.2.1.22
   H2O + Digalactosylceramide -> Galactose + Cerebroside  (cytosol)

186. N-Acetylmuramoyl-Ala amidohydrolase, EC 3.5.1.28
   H2O + N-Acetylmuramoyl-Ala <-> L-Alanine + N-Acetyl-D-muramoate  (cytosol)

187. N-Acetylmuramoyl-Ala amidohydrolase, EC 3.5.1.28
   H2O + N-Acetylmuramoyl-Ala <-> L-Alanine + N-Acetylmuramate  (cytosol)

188. Trihexosylceramide N-acetylhexosaminohydrolase, EC 3.2.1.52
   H2O + Globoside -> N-Acetyl-D-chondrosamine + Trihexosylceramide  (cytosol)

189. 3-Phospho-D-erythronate hydro-lyase, EC 4.2.1.11
   3-Phospho-D-erythronate <-> H2O + Phosphoenol-4-deoxy-3-tetrulosonate  (cytosol)

190. (S)-4-Amino-5-oxopentanoate:NADP+ 5-oxidoreductase, EC 1.2.1.41
   NADP + Phosphate + L-Glutamate1-semialdehyde <-> NADPH + L-Glutamyl 1-phosphate  (cytosol)

191. Glycoprotein-N-acetyl-D-glucosaminyl-phospho-D-mannose, EC 3.1.4.45
   H2O + Glycoprotein N-acetyl-D-glucosaminyl-phospho-D-mannose -> N-Acetyl-D-glucosamine + Glycoprotein phospho-D-mannose  (cytosol)

192. beta-D-Galactopyranosyl-(13)-N-acetyl-D-hexosamine:phosphate, EC 2.4.1.211
   Phosphate + H+ + Lacto-N-biose <-> N-Acetyl-D-glucosamine + D-Galactose 1-phosphate  (cytosol)

193. D-galactose 1-phosphatase, EC 3.1.3.10
   H2O + D-Galactose 1-phosphate -> Phosphate + H+ + Galactose  (cytosol)

194. Glycodeoxycholate amidohydrolase, EC 3.5.1.24
   H2O + Glycodeoxycholate <-> Glycine + Deoxycholate  (cytosol)

195. Taurodeoxycholate amidohydrolase, EC 3.5.1.24
   H2O + Taurodeoxycholate <-> Taurine + Deoxycholate  (cytosol)

196. 1-(1-Alkenyl)-sn-glycero-3-phosphocholine acylhydrolase, EC 3.1.1.5
   H2O + 1-Alkenylglycerophosphocholine -> H+ + Glycerophosphocholine + Alkenate  (cytosol)

197. ATP:L-methione S-adenosyltransferase, EC 2.5.1.6
   H2O + ATP + Selenomethionine <-> Phosphate + PPi + Se-Adenosylselenomethionine  (cytosol)

198. dTDP-6-deoxy-L-mannose:NADP+ 4-oxidoreductase, EC 1.1.1.133
   NADPH + H+ + GDP-4-oxo-L-rhamnose -> NADP + GDP-L-rhamnose  (cytosol)

199. rxn03282, EC 1.1.1.1
   NAD + 5beta-Cholestane-3alpha,7alpha,26-triol <-> NADH + H+ + 3alpha,7alpha-Dihydroxy-5beta-cholestan-26-al  (cytosol)

200. 3alpha,7alpha-Dihydroxy-5beta-cholestan-26-al:NAD+ oxidoreductase, EC 1.2.1.3
   H2O + NAD + 3alpha,7alpha-Dihydroxy-5beta-cholestan-26-al -> NADH + 2 H+ + 3alpha,7alpha-Dihydroxy-5beta-cholestanate  (cytosol)

201. Se-Adenosylselenohomocysteine hydrolase, EC 3.3.1.1
   H2O + Se-Adenosylselenohomocysteine <-> Adenosine + Selenohomocysteine  (cytosol)

202. Bilirubin beta-diglucuronide glucuronosohydrolase, EC 3.2.1.31
   2 H2O + 4 H+ + Bilirubin-bisglucuronoside -> 2 Glucuronate + D-Urobilinogen  (cytosol)

203. Bilirubin beta-diglucuronide glucuronosohydrolase, EC 1.-.-.-, 3.2.1.31
   2 H2O + 6 H+ + Bilirubin-bisglucuronoside + Donor <-> 2 Glucuronate + D-Urobilinogen + Oxidized donor  (cytosol)

204. Undecaprenyl-diphospho-N-acetylmuramoyl-(N-acetylglucosamine)-, EC 6.3.1.2
   ATP + NH3 + Undecaprenyl-diphospho-N-acetylmuramoyl--N-acetylglucosamine-L-ala-D-glu-meso-2-6-diaminopimeloyl-D-ala-D-ala -> ADP + Phosphate + H+ + Undecaprenyl-diphospho-N-acetylmuramoyl-(N-acetylglucosamine)-L-alanyl-D-glutaminyl-meso-2,6-diaminopimeloyl-D-alanyl-D-alanine  (cytosol)

205. Gal-beta1->3GalNAc-beta1->4Gal-beta1->4Glc-beta1->1'Cer, EC 3.2.1.23
   H2O + GA1 -> Galactose + GA2  (cytosol)

206. beta-D-Galactosyl-1,4-beta-D-glucosylceramide, EC 3.2.1.52
   H2O + GA2 -> N-Acetyl-D-chondrosamine + LacCer  (cytosol)

207. Acylneuraminyl hydrolase, EC 3.2.1.18
   H2O + GQ1 -> Neu5Ac + GT1b  (cytosol)

208. rxn03467, EC 3.2.1.18
   H2O + GT1b -> Neu5Ac + GD1b  (cytosol)

209. rxn03548, EC 1.1.1.1
   trans-3-Chloro-2-propene-1-ol -> 2 H+ + 3-Chloroallyl aldehyde  (cytosol)

210. ADPglucose:sn-glycerol-3-phosphate 2-beta-D-glucosyltransferase, EC 1.2.1.3
   H2O + 3-Chloroallyl aldehyde -> 3 H+ + cis-3-Chloroacrylic acid  (cytosol)

211. rxn03549, EC 1.1.1.1
   cis-3-Chloro-2-propene-1-ol -> 2 H+ + 3-Chloroallyl aldehyde  (cytosol)

212. trans-hexaprenyltranstransferase, EC 2.5.1.30
   Isopentenyldiphosphate + all-trans-Hexaprenyl diphosphate -> PPi + all-trans-Heptaprenyl diphosphate  (cytosol)

213. rxn12008, EC 2.5.1.-
   Isopentenyldiphosphate + all-trans-Heptaprenyl diphosphate -> PPi + Farnesylfarnesylgeraniol  (cytosol)

214. (E)-octaprenyl-diphosphate:isopentenyl-diphosphate, EC 2.5.1.11
   Isopentenyldiphosphate + Farnesylfarnesylgeraniol -> PPi + Solanesyl diphosphate  (cytosol)

215. (E)-nonaprenyl-diphosphate:isopentenyl-diphosphatenonaprenyltranstransferase, EC 2.5.1.-
   Isopentenyldiphosphate + Solanesyl diphosphate -> PPi + all trans Decaprenyl diphosphate  (cytosol)

216. di-trans,poly-cis-decaprenyl-diphosphate:isopentenyl-diphosphate, EC 2.5.1.31
   Isopentenyldiphosphate + all trans Decaprenyl diphosphate -> PPi + Bactoprenyl diphosphate  (cytosol)

217. murein polymerizing transglycosylase 2 (three linked units)
   Undecaprenyl-diphospho-N-acetylmuramoyl--N-acetylglucosamine-L-ala-D-glu-meso-2-6-diaminopimeloyl-D-ala-D-ala + two linked disacharide pentapeptide murein units (uncrosslinked, middle of chain) <-> Bactoprenyl diphosphate + three linked disacharide pentapeptide murein units (uncrosslinked, middle of chain)  (cytosol)

218. murein crosslinking transpeptidase 1A:(A2pm->D-ala) (periplasm)
   three linked disacharide pentapeptide murein units (uncrosslinked, middle of chain) <-> 2 D-Alanine + three disacharide linked murein units (pentapeptide crosslinked tetrapeptide (A2pm->D-ala) tetrapeptide corsslinked tetrapeptide (A2pm->D-ala)) (middle of chain)  (cytosol)

219. D-alanine:oxygen oxidoreductase (deaminating), EC 1.4.3.3, 1.4.3.19
   H2O + O2 + D-Alanine -> NH3 + Pyruvate + H2O2  (cytosol)

220. murein D,D-carboxypeptidase (murein5px4p) (periplasm), EC 3.4.16.4
   H2O + two disacharide linked murein units, pentapeptide crosslinked tetrapeptide (A2pm->D-ala) (middle of chain) <-> D-Alanine + two disacharide linked murein units, tetrapeptide corsslinked tetrapeptide (A2pm->D-ala) (middle of chain)  (cytosol)

221. murein D,D-carboxypeptidase (murein5px4px4p) (periplasm), EC 3.4.16.4
   H2O + three disacharide linked murein units (pentapeptide crosslinked tetrapeptide (A2pm->D-ala) tetrapeptide corsslinked tetrapeptide (A2pm->D-ala)) (middle of chain) <-> D-Alanine + three disacharide linked murein units (tetrapeptide crosslinked tetrapeptide (A2pm->D-ala) & tetrapeptide corsslinked tetrapeptide (A2pm->D-ala)) (middle of chain)  (cytosol)